StreptococcusEquinus.mdl (vicru93/Community-scale-metabolic-modelling-in-AD): Riboflavin metabolism
Organism: an organism or community that the file does not name
9 reactions and 7 genes.
The model file names no subsystems; reactions are grouped by the subsystem or pathway that their identifiers have in BiGG, VMH, KEGG or MetaCyc, so a group may be only a fragment of its pathway.

1. D-ribulose 5-phosphate formate-lyase (L-3,4-dihydroxybutan-2-one 4-phosphate-forming), EC 4.1.99.12
   D-Ribulose5-phosphate → Formate + H+ + 3-4-dihydroxy-2-butanone4-phosphate  (cytosol)
   Genes: REF_streptococcus_equinus_RAST.CDS.456

2. 5-amino-6-(D-ribitylamino)uracil butanedionetransferase, EC 2.5.1.78
   4--1-D-Ribitylamino-5-aminouracil + 3-4-dihydroxy-2-butanone4-phosphate → 2 H2O + Phosphate + H+ + 6-7-Dimethyl-8--1-D-ribityllumazine  (cytosol)
   Genes: REF_streptococcus_equinus_RAST.CDS.457_mRNA and REF_streptococcus_equinus_RAST.CDS.457

3. 6,7-Dimethyl-8-(1-D-ribityl)lumazine:6,7-dimethyl-8-(1-D-ribityl)lumazine 2,3-butanediyltransferase, EC 2.5.1.9
   H+ + 2 6-7-Dimethyl-8--1-D-ribityllumazine → Riboflavin + 4--1-D-Ribitylamino-5-aminouracil  (cytosol)
   Genes: REF_streptococcus_equinus_RAST.CDS.455 and REF_streptococcus_equinus_RAST.CDS.455_mRNA

4. ATP:riboflavin 5'-phosphotransferase, EC 2.7.1.26
   ATP + Riboflavin ⇌ ADP + FMN + H+  (cytosol)
   Genes: REF_streptococcus_equinus_RAST.CDS.1650

5. ATP:FMN adenylyltransferase, EC 2.7.7.2
   ATP + FMN → PPi + FAD  (cytosol)
   Genes: REF_streptococcus_equinus_RAST.CDS.1650

6. GTP 7,8-8,9-dihydrolase (diphosphate-forming), EC 3.5.4.25
   3 H2O + GTP → PPi + Formate + 3 H+ + 2,5-Diamino-6-(5'-phosphoribosylamino)-4-pyrimidineone  (cytosol)
   Genes: REF_streptococcus_equinus_RAST.CDS.456

7. 2,5-Diamino-6-hydroxy-4-(5-phosphoribosylamino)-pyrimidine 2-aminohydrolase, EC 3.5.4.26
   H2O + H+ + 2,5-Diamino-6-(5'-phosphoribosylamino)-4-pyrimidineone → NH3 + 5-Amino-6--5-phosphoribosylaminouracil  (cytosol)
   Genes: REF_streptococcus_equinus_RAST.CDS.454

8. 5-amino-6-(5-phosphoribitylamino)uracil:NADP+ 1'-oxidoreductase, EC 1.1.1.193
   NADP + 5-Amino-6--5-phosphoribitylaminouracil ⇌ NADPH + H+ + 5-Amino-6--5-phosphoribosylaminouracil  (cytosol)
   Genes: REF_streptococcus_equinus_RAST.CDS.454

9. 2,5-diamino-6-ribitylamino-4(3H)-pyrimidinone 5'-phosphate deaminase, EC 3.5.4.-
   H2O + H+ + 2,5-diamino-6-ribitylamino-4(3H)-pyrimidinone 5'-phosphate → NH3 + 5-Amino-6--5-phosphoribitylaminouracil  (cytosol)
   Genes: REF_streptococcus_equinus_RAST.CDS.454